iPfu, Genome-scale metabolic model of Pyrococcus furiosus Strain DSM 3638 (zhanglab/GEM-iPfu): "Branch-chain amino acids metabolism, Valine, leucine and isoleucine metabolism"
Organism: an organism or community that the file does not name
24 reactions and 18 genes.

1. L-Leucine:2-oxoglutarate aminotransferase (BcAT), EC 2.6.1.-
   2-Oxoglutarate (Akg) + L-Leucine (Leu-L) ⇌ L-Glutamic acid (Glu-L) + 4-Methyl-2-oxopentanoate  (cytosol)
   Genes: PF0121
   Evidence: PMID 24687296

2. L-Valine:2-oxoglutarate aminotransferase (BcAT)
   2-Oxoglutarate (Akg) + L-Valine (Val-L) ⇌ L-Glutamic acid (Glu-L) + 2-Oxoisovalerate (OxoIV)  (cytosol)
   Genes: PF0121
   Evidence: PMID 24687296

3. L-Isoleucine:2-oxoglutarate aminotransferase (BcAT), EC 2.6.1.-
   2-Oxoglutarate (Akg) + L-Isoleucine (Ile-L) ⇌ L-Glutamic acid (Glu-L) + (S)-3-Methyl-2-oxopentanoate (OxoIC)  (cytosol)
   Genes: PF0121
   Evidence: PMID 24687296

4. L-Methionine:2-oxoglutarate aminotransferase (BcAT), EC 2.6.1.-
   2-Oxoglutarate (Akg) + L-Methionine (Met-L) ⇌ L-Glutamic acid (Glu-L) + 4-Methylthio-2-oxobutanoic acid  (cytosol)
   Genes: PF0121
   Evidence: PMID 24687296

5. L-Isoleucine:tRNA(Ile) ligase (AMP-forming), EC 6.1.1.5
   ATP + L-Isoleucine (Ile-L) + tRNA(Ile) ⇌ Diphosphate + AMP + L-Isoleucyl-tRNA(Ile)  (cytosol)
   Genes: PF1096

6. L-Leucine:tRNA(Leu) ligase (AMP-forming), EC 6.1.1.4
   ATP + L-Leucine (Leu-L) + tRNA(Leu) ⇌ Diphosphate + AMP + L-Leucyl-tRNA(Leu)  (cytosol)
   Genes: PF0890

7. L-Valine:tRNAVal ligase (AMP-forming), EC 6.1.1.9
   ATP + L-Valine (Val-L) + tRNA(Val) ⇌ Diphosphate + AMP + L-Valyl-tRNA(Val)  (cytosol)
   Genes: PF0290

8. (R)-2-Methylmalate hydro-lyase (2-methylmaleate-forming), EC 4.2.1.35
   D-Citramalate ⇌ H2O + Citraconic acid  (cytosol)
   Genes: (PF1680 and PF1679) or (PF0939 and PF0938)
   Evidence: PMID 17767731, 17449626
   Note: "another potential enzyme is PF1142. Here only keep the genes based on Literature."

9. 2-Isopropylmalate hydrolyase (LeuC), EC 4.2.1.33
   3-Carboxy-3-hydroxy-4-methylpentanoate ⇌ H2O + 2-Isopropylmaleate  (cytosol)
   Genes: (PF1680 and PF1679) or (PF0939 and PF0938)
   Evidence: PMID 17767731, 17449626
   Note: "psammotate from iMAC868 annotated this reaction with the gene PF1142. But changed gene-associations based on the literature."

10. 3-Isopropylmalate hydrolyase (LeuD), EC 4.2.1.33
   (2R,3S)-3-Isopropylmalate ⇌ H2O + 2-Isopropylmaleate  (cytosol)
   Genes: (PF1680 and PF1679) or (PF0939 and PF0938)
   Evidence: PMID 17767731, 17449626

11. (2R,3S)-3-isopropylmalate:NAD+ oxidoreductase, EC 1.1.1.85
   NAD + (2R,3S)-3-Isopropylmalate ⇌ NADH + Proton (H+) + (2S)-2-Isopropyl-3-oxosuccinate  (cytosol)
   Genes: PF0940
   Evidence: PMID 15845397
   Note: "the ortholog gene in P. horikoshii (PH1722) encodes a bifunctional isocitrate-homoisocitrate dehydrogenase (ec 1.1.1.286), supported by pmid:15845397, which have 0.37 similarity for PF0940. But PF0940 is annotated as the mono function of ec 1.1.1.85."

12. (R)-2,3-Dihydroxy-3-methylbutanoate:NADP+ oxidoreductase (isomerizing), EC 1.1.1.86
   NADP + (R)-2,3-Dihydroxy-3-methylbutanoate ⇌ NADPH + Proton (H+) + 3-Hydroxy-3-methyl-2-oxobutanoic acid  (cytosol)
   Genes: PF0936

13. (R)-2,3-Dihydroxy-3-methylpentanoate:NADP+ oxidoreductase (isomerizing), EC 1.1.1.86
   NADP + (R)-2,3-Dihydroxy-3-methylpentanoate ⇌ NADPH + Proton (H+) + (R)-3-Hydroxy-3-methyl-2-oxopentanoate  (cytosol)
   Genes: PF0936

14. (S)-2-Aceto-2-hydroxybutanoate:NADP+ oxidoreductase (isomerizing), EC 1.1.1.86, 5.4.99.3
   (S)-2-Aceto-2-hydroxybutanoate ⇌ (R)-3-Hydroxy-3-methyl-2-oxopentanoate  (cytosol)
   Genes: PF0936

15. (S)-2-Acetolactate methylmutase, EC 1.1.1.86, 5.4.99.3
   (S)-2-Acetolactate ⇌ 3-Hydroxy-3-methyl-2-oxobutanoic acid  (cytosol)
   Genes: PF0936

16. (R)-2,3-Dihydroxy-3-methylbutanoate hydro-lyase, EC 4.2.1.9
   (R)-2,3-Dihydroxy-3-methylbutanoate → H2O + 2-Oxoisovalerate (OxoIV)  (cytosol)
   Genes: PF0942

17. (R)-2,3-Dihydroxy-3-methylpentanoate hydro-lyase, EC 4.2.1.9
   (R)-2,3-Dihydroxy-3-methylpentanoate → H2O + (S)-3-Methyl-2-oxopentanoate (OxoIC)  (cytosol)
   Genes: PF0942

18. pyruvate:2-oxobutanoate acetaldehydetransferase (decarboxylating), EC 2.2.1.6
   Pyruvate (Pyr) + 2-Oxobutanoate → CO2 + (S)-2-Aceto-2-hydroxybutanoate  (cytosol)
   Genes: PF0935
   Note: "TPP-dependent enzymatic reaction (R00014+R04673)"

19. ADP-dependent isobutyrate CoA synthetase (ACS1-A, ACS5-A), EC 6.2.1.13
   ADP + Phosphate + Isobutyryl-CoA (ibcoa) → ATP + Coenzyme A (CoA) + 2-Methylpropanoate  (cytosol)
   Genes: PF1837 and (PF1838 or PF1540)
   Evidence: PMID 24669200

20. GDP-dependent isobutyrate CoA synthetase (ACS1-G, ACS5-G), EC 6.2.1.13
   Phosphate + GDP + Isobutyryl-CoA (ibcoa) → Coenzyme A (CoA) + GTP + 2-Methylpropanoate  (cytosol)
   Genes: PF1787 and (PF1838 or PF1540)
   Evidence: PMID 24669200

21. ADP-dependent Isovalerate:CoA synthetase (ACS2-A, ACS5-A), EC 6.2.1.13
   ADP + Phosphate + Isovaleryl-CoA (IvCoA) → ATP + Coenzyme A (CoA) + Isovalerate  (cytosol)
   Genes: PF1837 and (PF1838 or PF0532)
   Evidence: PMID 24669200

22. GDP-dependent Isovalerate:CoA synthetase (ACS2-G, ACS3-G, ACS5-G), EC 6.2.1.13
   Phosphate + GDP + Isovaleryl-CoA (IvCoA) → Coenzyme A (CoA) + GTP + Isovalerate  (cytosol)
   Genes: PF1787 and (PF1838 or PF0233 or PF0532)
   Evidence: PMID 24669200

23. ADP-dependent 2-Methylbutyrate:CoA synthetase (ACS2-A, ACS5-A), EC 6.2.1.13
   ADP + Phosphate + (S)-2-Methylbutanoyl-CoA (mbcoa) → ATP + Coenzyme A (CoA) + 2-Methylbutyrate  (cytosol)
   Genes: PF1837 and (PF1838 or PF0532)
   Evidence: PMID 24669200

24. GDP-dependent 2-Methylbutyrate:CoA synthetase (ACS2-G, ACS5-G), EC 6.2.1.13
   Phosphate + GDP + (S)-2-Methylbutanoyl-CoA (mbcoa) → Coenzyme A (CoA) + GTP + 2-Methylbutyrate  (cytosol)
   Genes: PF1787 and (PF1838 or PF0532)
   Evidence: PMID 24669200

Genes: PF0121, PF1096, PF0890, PF0290, PF1680, PF1679, PF0939, PF0938, PF0940, PF0936, PF0942, PF0935, PF1837, PF1838, PF1540, PF1787, PF0532, PF0233